AGORA2 Staphylococcus epidermidis NIH051475: Terpenoid backbone biosynthesis
Organism: Staphylococcus epidermidis NIH051475
10 reactions and 10 genes.

1. geranylgeranyltranstransferase (GGTT), EC 2.5.1.81
   2-trans,6-trans,10-trans-geranylgeranyl diphosphate(3-) + Isopentenyl diphosphate -> all-trans-Pentaprenyl diphosphate + Diphosphate  (cytosol)
   Genes: HMPREF1385_RS07415 or HMPREF1385_RS07405

2. trans-pentaprenyltranstransferase (PPTT), EC 2.5.1.90
   Isopentenyl diphosphate + all-trans-Pentaprenyl diphosphate -> all-trans-Hexaprenyl diphosphate + Diphosphate  (cytosol)
   Genes: HMPREF1385_RS07415 or HMPREF1385_RS07405

3. trans-hexaprenyltranstransferase (HEXTT), EC 2.5.1.30
   all-trans-Hexaprenyl diphosphate + Isopentenyl diphosphate -> all-trans-Heptaprenyl diphosphate + Diphosphate  (cytosol)
   Genes: HMPREF1385_RS07415 and HMPREF1385_RS07405

4. all-trans-Heptaprenyltransferase (HETT), EC 2.5.1.90
   all-trans-Heptaprenyl diphosphate + Isopentenyl diphosphate -> all-trans-Octaprenyl diphosphate + Diphosphate  (cytosol)

5. dimethylallyl-diphosphate:leachianone-G 2-dimethylallyltransferase (LCNGDMAT)
   Dimethylallyl diphosphate + Leachianone G <-> Diphosphate + Sophoraflavanone G  (cytosol)
   Genes: HMPREF1385_RS08255

6. 2-C-methyl-D-erythritol 4-phosphate cytidylyltransferase (MEPCT), EC 2.7.7.60
   2-C-methyl-D-erythritol 4-phosphate + CTP + H+ -> 4-(cytidine 5-diphospho)-2-C-methyl-D-erythritol + Diphosphate  (cytosol)
   Genes: WP_002491432.1 or HMPREF1385_RS11535

7. 4-(cytidine 5-diphospho)-2-C-methyl-D-erythritol kinase (CDPMEK), EC 2.7.1.148
   4-(cytidine 5-diphospho)-2-C-methyl-D-erythritol + ATP -> 2-phospho-4-(cytidine 5-diphospho)-2-C-methyl-D-erythritol + ADP + H+  (cytosol)
   Genes: HMPREF1385_RS00350

8. dimethylallyl-diphosphate:naringenin 8-dimethylallyltransferase (NGNDMAT)
   Dimethylallyl diphosphate + Naringenin <-> Flavaprenin + Diphosphate  (cytosol)
   Genes: HMPREF1385_RS09435 or WP_002446131.1

9. S-prenyl-L-cysteine:oxygen oxidoreductase (PCYSOR)
   H2O + O2 + Prenyl-L-cysteine -> L-cysteine + Hydrogen peroxide + Prenal  (cytosol)
   Genes: msrA or WP_002446441.1

10. prenyl transferase (PREN), EC 2.5.1.30
   Farnesyl diphosphate + 4 Isopentenyl diphosphate -> all-trans-Heptaprenyl diphosphate + 4 Diphosphate  (cytosol)

Genes: HMPREF1385_RS00350, HMPREF1385_RS07415, HMPREF1385_RS07405, HMPREF1385_RS08255, WP_002491432.1, HMPREF1385_RS11535, HMPREF1385_RS09435, WP_002446131.1, msrA, WP_002446441.1